Metabolic pathways - Capsella rubella (pink shepherd's-purse) (part 12 of 14)
KEGG pathway crb01100
Organism: Capsella rubella (pink shepherd's-purse) (Eukaryotes > Plants > Eudicots > Mustard family)
The steps and any description are KEGG's general ones. This genome's genes are matched to them by orthology.

Further reactions
  1-Acylglycerol <=> 1-Acyl-sn-glycerol 3-phosphate. 1-Acyl-sn-glycerol 3-phosphate + H2O <=> 1-Acylglycerol + Orthophosphate (R11527, EC 3.1.3.106). Catalysed by 2-lysophosphatidate phosphatase: 17891215.
  Lactosylceramide <=> Globotriaosylceramide. H2O + Globotriaosylceramide <=> D-Galactose + Lactosylceramide (R05961, EC 3.2.1.22). Catalysed by alpha-galactosidase: 17881987, 17884048, 17885543.
  Globotriaosylceramide <=> Globoside. H2O + Globoside <=> N-Acetyl-D-galactosamine + Globotriaosylceramide (R05963, EC 3.2.1.52). Catalysed by hexosaminidase: 17885638, 17894857, 17898396.
  Globoside <=> IV4-alpha-Gal-Gb4Cer. UDP-D-galactose + Globoside <=> UDP + IV4-alpha-Gal-Gb4Cer (R11376, EC 2.4.1.228). Catalysed by lactosylceramide 4-alpha-galactosyltransferase: 17883816, 17887713, 17888432, 17892042, 17892158, 17895616.
  NORint <=> NOR2 antigen. UDP-D-galactose + NORint <=> UDP + NOR2 antigen (R11377, EC 2.4.1.228). Catalysed by lactosylceramide 4-alpha-galactosyltransferase: 17883816, 17887713, 17888432, 17892042, 17892158, 17895616.
  GM2 <=> GM1. GM1 + H2O <=> GM2 + D-Galactose (R06010, EC 3.2.1.23). Catalysed by beta-galactosidase: 17894935.
  GM3 <=> GM2. GM2 + H2O <=> GM3 + N-Acetyl-D-galactosamine (R06004, EC 3.2.1.52). Catalysed by hexosaminidase: 17885638, 17894857, 17898396.
  Pectate <=> D-Galacturonate. Pectate + H2O <=> D-Galacturonate + Pectate (R01982, EC 3.2.1.15, 3.2.1.67). Catalysed by polygalacturonase: 17875468, 17877285, 17878129, 17878753, 17879823, 17880022, 17880224, 17880408, 17882573, 17882714, 17885495, 17886746, 17887857, 17888344, 17888855, 17889830, 17890058, 17890320, 17893784, 17893806, 17894288, 17897502, 17900893; galacturan 1,4-alpha-galacturonidase: 17874179, 17874612, 17879325, 17884988, 17888137, 17890685, 17892314, 17892331, 17900061.
  Pectate <=> 4-(4-Deoxy-alpha-D-gluc-4-enuronosyl)-D-galacturonate. Pectate <=> 4-(4-Deoxy-alpha-D-gluc-4-enuronosyl)-D-galacturonate + Pectate (R02361, EC 4.2.2.2). Catalysed by pectate lyase: 17874788, 17875888, 17876043, 17877435, 17878980, 17879020, 17880244, 17880460, 17881129, 17881712, 17884013, 17886078, 17886096, 17886525, 17886622, 17887442, 17891961, 17892213, 17892428, 17892646, 17893880, 17894545, 17897840, 17898870, 17900129.
  Phosphatidylethanolamine <=> Phosphatidate. Phosphatidylethanolamine + H2O <=> Ethanolamine + Phosphatidate (R02051, EC 3.1.4.4). Catalysed by phospholipase D1/2: 17880551, 17883029, 17884420, 17890254, 17891175, 17891999, 17892276, 17896648, 17899184.
  Phosphatidylethanolamine <=> Phosphatidylserine. Phosphatidylethanolamine + L-Serine <=> Phosphatidylserine + Ethanolamine (R07376, EC 2.7.8.29). Catalysed by phosphatidylserine synthase 2: 17897196.
  CDP-diacylglycerol <=> Phosphatidylglycerophosphate. CDP-diacylglycerol + sn-Glycerol 3-phosphate <=> CMP + Phosphatidylglycerophosphate (R01801, EC 2.7.8.5). Catalysed by CDP-diacylglycerol---glycerol-3-phosphate 3-phosphatidyltransferase: 17886811, 17890088.
  Phosphatidylglycerophosphate <=> Phosphatidylglycerol. Phosphatidylglycerophosphate + H2O <=> Phosphatidylglycerol + Orthophosphate (R02029, EC 3.1.3.27). Catalysed by phosphatidylglycerophosphatase: 17885450.
  CDP-diacylglycerol + Phosphatidylglycerol <=> Cardiolipin. Phosphatidylglycerol + CDP-diacylglycerol <=> Cardiolipin + CMP (R02030, EC 2.7.8.41). Catalysed by cardiolipin synthase (CMP-forming): 17882246.
  D-Glucose 6-phosphate <=> D-Glucose. ATP + D-Glucose <=> ADP + D-Glucose 6-phosphate (R00299, EC 2.7.1.1). Catalysed by hexokinase: 17880070, 17880873, 17891119, 17891428, 17897056, 17899502.
  D-Glucose 6-phosphate <=> D-Fructose 6-phosphate (R00771, EC 5.3.1.9). Catalysed by glucose-6-phosphate isomerase: 17875467, 17879752.
  D-Glucose 6-phosphate <=> 1D-myo-Inositol 3-phosphate (R07324, EC 5.5.1.4). Catalysed by myo-inositol-1-phosphate synthase: 17880393, 17883616, 17887561.
  Lactosylceramide <=> Glucosylceramide. Lactosylceramide + H2O <=> Glucosylceramide + D-Galactose (R03355, EC 3.2.1.23). Catalysed by beta-galactosidase: 17887132; beta-galactosidase: 17894935.
  Lactosylceramide sulfate <=> Gangliotriaosylceramide-II3 sulfate. Gangliotriaosylceramide-II3 sulfate + H2O <=> Lactosylceramide sulfate + N-Acetyl-D-galactosamine (R12963, EC 3.2.1.52). Catalysed by hexosaminidase: 17885638, 17894857, 17898396.
  Glutathione <=> Cys-Gly. Glutathione + H2O <=> Cys-Gly + L-Glutamate (R00494, EC 3.4.19.13). Catalysed by gamma-glutamyltranspeptidase / glutathione hydrolase / leukotriene-C4 hydrolase: 17879340, 17880722, 17880852.
  Cys-Gly <=> Glycine + L-Cysteine. Cys-Gly + H2O <=> L-Cysteine + Glycine (R00899, EC 3.4.11.1, 3.4.11.2). Catalysed by leucyl aminopeptidase: 17877550, 17888704; aminopeptidase N: 17894814.
  Glutathione <=> (5-L-Glutamyl)-L-amino acid. Glutathione + L-Amino acid <=> Cys-Gly + (5-L-Glutamyl)-L-amino acid (R01262, EC 2.3.2.2). Catalysed by gamma-glutamyltranspeptidase / glutathione hydrolase / leukotriene-C4 hydrolase: 17879340, 17880722, 17880852.
  (5-L-Glutamyl)-L-amino acid <=> 5-Oxoproline. (5-L-Glutamyl)-L-amino acid <=> 5-Oxoproline + L-Amino acid (R03749, EC 4.3.2.9). Catalysed by gamma-glutamylcyclotransferase, plant: 17878856, 17882261, 17898278.
  Glutathione <=> R-S-Glutathione. RX + Glutathione <=> Halide + R-S-Glutathione (R03522, EC 2.5.1.18). Catalysed by glutathione S-transferase: 111830176, 17874235, 17879061, 17879125, 17881756, 17883426, 17883620, 17885235, 17886679, 17888196, 17888458, 17888486, 17888558, 17888784, 17889066, 17889243, 17889366, 17889814, 17889980, 17891153, 17893835, 17894185, 17894319, 17894818, 17895102, 17895116, 17895149, 17895255, 17895459, 17895800, 17896389, 17896741, 17897337, 17897455, 17897555, 17897753, 17897785, 17897871, 17898830, 17899078, 17899235, 17899945, 17900488, 17900508; glutathione dehydrogenase/transferase: 17884168, 17895904, 17898354.
  R-S-Glutathione <=> R-S-Cysteinylglycine. R-S-Glutathione + H2O <=> R-S-Cysteinylglycine + L-Glutamate (R03916, EC 2.3.2.2). Catalysed by gamma-glutamyltranspeptidase / glutathione hydrolase / leukotriene-C4 hydrolase: 17879340, 17880722, 17880852.
  R-S-Cysteinylglycine <=> S-Substituted L-cysteine. R-S-Cysteinylglycine + H2O <=> S-Substituted L-cysteine + Glycine (R04951, EC 3.4.11.1, 3.4.11.2). Catalysed by leucyl aminopeptidase: 17877550, 17888704; aminopeptidase N: 17894814.
  Glutathione disulfide <=> Glutathione. 2 Glutathione + NADP+ <=> Glutathione disulfide + NADPH + H+ (R00115, EC 1.8.1.7). Catalysed by glutathione reductase (NADPH): 17886543, 17892410.
  Glutathione disulfide <=> Glutathione. Hydrogen peroxide + 2 Glutathione <=> Glutathione disulfide + 2 H2O (R00274, EC 1.11.1.9). Catalysed by glutathione peroxidase: 17877496, 17884158, 17886090, 17887704, 17888121, 17888382, 17889208, 17895098.
  Glutathione disulfide <=> Glutathione. 2 Glutathione + ROOH <=> Glutathione disulfide + H2O + ROH (R12578, EC 1.11.1.27). Catalysed by peroxiredoxin 6: 17900650.
  Paragloboside <=> IV4Gala-nLc4-Cer. UDP-D-galactose + Paragloboside <=> UDP + IV4Gala-nLc4-Cer (R11375, EC 2.4.1.228). Catalysed by lactosylceramide 4-alpha-galactosyltransferase: 17883816, 17887713, 17888432, 17892042, 17892158, 17895616.
  Dolichyl diphosphate <=> Dolichyl phosphate. Dolichyl diphosphate + H2O <=> Dolichyl phosphate + Orthophosphate (R01004, EC 3.6.1.43). Catalysed by dolichyldiphosphatase: 17882081.
  Peptide <=> L-Proline. Peptide + H2O <=> L-Proline + Peptide (R00135, EC 3.4.11.5). Catalysed by proline iminopeptidase: 17891212.
  Pyridoxal <=> Pyridoxal phosphate. Pyridoxal phosphate + H2O <=> Pyridoxal + Orthophosphate (R00173, EC 3.1.3.74). Catalysed by pyridoxal phosphate phosphatase PHOSPHO2: 17879815, 17894237, 17899586.
  P1,P3-Bis(5'-adenosyl) triphosphate <=> ADP. P1,P3-Bis(5'-adenosyl) triphosphate + H2O <=> ADP + AMP (R00187, EC 3.6.1.29). Catalysed by bis(5'-adenosyl)-triphosphatase: 17876018.
  L-Asparagine <=> L-Aspartate. L-Asparagine + H2O <=> L-Aspartate + Ammonia (R00485, EC 3.5.1.1). Catalysed by L-asparaginase / beta-aspartyl-peptidase: 17882868, 17892188.
  Formamide <=> Ammonia. Formamide + H2O <=> Formate + Ammonia (R00524, EC 3.5.1.49). Catalysed by formamidase: 17879429.
  Nitrile <=> Ammonia. Nitrile + 2 H2O <=> Carboxylate + Ammonia (R00540, EC 3.5.5.1). Catalysed by nitrilase: 17877697, 17886221, 17886780.
  L-Asparagine <=> L-Aspartate. ATP + L-Aspartate + L-Glutamine + H2O <=> AMP + Diphosphate + L-Asparagine + L-Glutamate (R00578, EC 6.3.5.4). Catalysed by asparagine synthase (glutamine-hydrolysing): 17876228, 17882420, 17886916.
  ITP <=> IDP. ITP + H2O <=> IDP + Orthophosphate (R00719, EC 3.6.1.5). Catalysed by apyrase: 17885133, 17887118, 17898743, 17899049; apyrase: 17882206, 17891258.
  IDP <=> IMP. IDP + H2O <=> IMP + Orthophosphate (R00961, EC 3.6.1.5). Catalysed by apyrase: 17885133, 17887118, 17898743, 17899049; apyrase: 17882206, 17891258.
  ITP <=> IMP. ITP + H2O <=> IMP + Diphosphate (R00720, EC 3.6.1.66). Catalysed by XTP/dITP diphosphohydrolase: 17878778, 17879931.
  ITP <=> IDP. ATP + IDP <=> ADP + ITP (R00722, EC 2.7.4.6). Catalysed by nucleoside-diphosphate kinase: 17876255, 17880306, 17881134, 17882050, 17886659.
  Ethanol <=> Acetaldehyde. Ethanol + NADP+ <=> Acetaldehyde + NADPH + H+ (R00746, EC 1.1.1.2). Catalysed by alcohol dehydrogenase (NADP+): 17884467, 17890130.
  Ethanol <=> Acetaldehyde. Ethanol + NAD+ <=> Acetaldehyde + NADH + H+ (R00754, EC 1.1.1.1). Catalysed by S-(hydroxymethyl)glutathione dehydrogenase / alcohol dehydrogenase: 17876385, 17876706, 17878153, 17896790, 17897077; alcohol dehydrogenase class-P: 17883670, 17895484, 17895941, 17897714.
  2-(alpha-Hydroxyethyl)thiamine diphosphate <=> Acetaldehyde. Acetaldehyde + Thiamin diphosphate <=> 2-(alpha-Hydroxyethyl)thiamine diphosphate (R00755, EC 4.1.1.1). Catalysed by pyruvate decarboxylase: 17875390, 17880643, 17882212.
  Sucrose 6'-phosphate <=> UDP-glucose. UDP-glucose + D-Fructose 6-phosphate <=> UDP + Sucrose 6'-phosphate (R00766, EC 2.4.1.14). Catalysed by sucrose-phosphate synthase: 111829932, 17881554, 17884088, 17900430.
  D-Sorbitol <=> D-Fructose. D-Sorbitol + NAD+ <=> D-Fructose + NADH + H+ (R00875, EC 1.1.1.14). Catalysed by L-iditol 2-dehydrogenase: 17874643.
  Dolichyl phosphate D-mannose <=> GDP-mannose + Dolichyl phosphate. GDP-mannose + Dolichyl phosphate <=> GDP + Dolichyl phosphate D-mannose (R01009, EC 2.4.1.83). Catalysed by dolichol-phosphate mannosyltransferase: 17899051; dolichol phosphate-mannose biosynthesis regulatory protein: 17895081; dolichol-phosphate mannosyltransferase subunit 3: 17896913.
  D-Ribose <=> D-Ribose 5-phosphate. ATP + D-Ribose <=> ADP + D-Ribose 5-phosphate (R01051, EC 2.7.1.15). Catalysed by ribokinase: 17899277.
  ADP-ribose <=> D-Ribose 5-phosphate. ADP-ribose + H2O <=> AMP + D-Ribose 5-phosphate (R01054, EC 3.6.1.13, 3.6.1.53). Catalysed by manganese-dependent ADP-ribose/CDP-alcohol diphosphatase: 17878964; ADP-ribose/FAD diphosphatase: 17887807.
  L-Asparagine <=> 3-Cyano-L-alanine. L-Asparagine <=> 3-Cyano-L-alanine + H2O (R01267, EC 3.5.5.4, 4.2.1.65). Catalysed by beta-cyano-L-alanine hydratase/nitrilase: 17881917.
  Nicotinamide-beta-riboside <=> Nicotinamide. Nicotinamide-beta-riboside + H2O <=> Nicotinamide + D-Ribose (R01273, EC 3.2.2.3). Catalysed by uridine nucleosidase: 17888919, 17900340.
  2-Oxosuccinamate <=> Oxaloacetate. 2-Oxosuccinamate + H2O <=> Oxaloacetate + Ammonia (R00348, EC 3.5.1.3). Catalysed by omega-amidase: 17884333.
  Acyl-[acyl-carrier protein] <=> trans-2,3-Dehydroacyl-[acyl-carrier protein]. Acyl-[acyl-carrier protein] + NADP+ <=> trans-2,3-Dehydroacyl-[acyl-carrier protein] + NADPH + H+ (R01404, EC 1.3.1.10, 1.3.1.-). Catalysed by enoyl-[acyl-carrier protein] reductase I: 17892079; mitochondrial enoyl-[acyl-carrier protein] reductase / trans-2-enoyl-CoA reductase: 17885292.
  1,4-beta-D-Xylan <=> D-Xylose. D-Xylose + 1,4-beta-D-Xylan <=> 1,4-beta-D-Xylan + H2O (R01433, EC 3.2.1.37). Catalysed by xylan 1,4-beta-xylosidase: 17877093, 17892726.
  D-Xylose <=> D-Xylulose (R01432, EC 5.3.1.5). Catalysed by xylose isomerase: 17875547.
  alpha-D-Xylose 1-phosphate <=> UDP-D-xylose. UTP + alpha-D-Xylose 1-phosphate <=> Diphosphate + UDP-D-xylose (R01471, EC 2.7.7.64). Catalysed by UDP-sugar pyrophosphorylase: 17875462.
  Deoxycytidine <=> dCMP. dCMP + H2O <=> Deoxycytidine + Orthophosphate (R01664, EC 3.1.3.5, 3.1.3.89). Catalysed by 5'/3'-nucleotidase: 17877814, 17894811; 5'-deoxynucleotidase: 111832658, 17890515.
  Butanoic acid <=> Butanoyl-CoA. ATP + Butanoic acid + CoA <=> AMP + Diphosphate + Butanoyl-CoA (R01176, EC 6.2.1.2). Catalysed by acetate/butyrate---CoA ligase: 17893002.
  Pyridoxal <=> Pyridoxine. Pyridoxine + NADP+ <=> Pyridoxal + NADPH + H+ (R01708, EC 1.1.1.65). Catalysed by pyridoxine 4-dehydrogenase: 17876164.
  Pyridoxal <=> Pyridoxamine. Pyridoxamine + H2O + Oxygen <=> Pyridoxal + Ammonia + Hydrogen peroxide (R01710, EC 1.4.3.5). Catalysed by pyridoxamine 5'-phosphate oxidase: 17889000.
  Pyridoxal <=> Pyridoxine. Pyridoxine + Oxygen <=> Pyridoxal + Hydrogen peroxide (R01711, EC 1.4.3.5). Catalysed by pyridoxamine 5'-phosphate oxidase: 17889000.
  (R)-S-Lactoylglutathione <=> (R)-Lactate. (R)-S-Lactoylglutathione + H2O <=> Glutathione + (R)-Lactate (R01736, EC 3.1.2.6). Catalysed by hydroxyacylglutathione hydrolase: 17887876, 17890121, 17891454, 17897861.
  ADP-ribose <=> alpha-D-Ribose 1-phosphate. ADP-ribose + H2O <=> alpha-D-Ribose 1-phosphate + AMP (R01885, EC 3.6.1.21). Catalysed by ADP-sugar diphosphatase: 17882379.
  D-Glucosamine <=> D-Glucosamine 6-phosphate. ATP + D-Glucosamine <=> ADP + D-Glucosamine 6-phosphate (R01961, EC 2.7.1.1). Catalysed by hexokinase: 17880070, 17880873, 17891119, 17891428, 17897056, 17899502.
  Imidazole-4-acetaldehyde <=> Imidazole-4-acetate. Imidazole-4-acetaldehyde + NAD+ + H2O <=> Imidazole-4-acetate + NADH + H+ (R04065, EC 1.2.1.3). Catalysed by aldehyde dehydrogenase (NAD+): 17878325, 17880631, 17887024, 17890621, 17897436, 17900088; aldehyde dehydrogenase family 7 member A1: 17897673.
  5alpha-Pregnane-3,20-dione <=> Progesterone. 5alpha-Pregnane-3,20-dione + NADP+ <=> Progesterone + NADPH + H+ (R02208, EC 1.3.1.22). Catalysed by 3-oxo-5-alpha-steroid 4-dehydrogenase 3 / polyprenol reductase: 17891741.
  Arachidonate <=> Phosphatidylcholine. Phosphatidylcholine + H2O <=> 1-Acyl-sn-glycero-3-phosphocholine + Arachidonate (R01317, EC 3.1.1.4). Catalysed by secretory phospholipase A2: 17892770; TAG lipase / steryl ester hydrolase / phospholipase A2 / LPA acyltransferase: 17882739, 17886173.
  Nicotinamide-beta-riboside <=> Nicotinamide D-ribonucleotide. Nicotinamide D-ribonucleotide + H2O <=> Nicotinamide-beta-riboside + Orthophosphate (R02323, EC 3.1.3.5, 3.1.3.-). Catalysed by 5'/3'-nucleotidase: 17877814, 17894811; pyrimidine and pyridine-specific 5'-nucleotidase: 17884900.
  Nicotinamide D-ribonucleotide <=> NAD+. NAD+ + H2O <=> AMP + Nicotinamide D-ribonucleotide (R00103, EC 3.6.1.22, 3.6.1.9). Catalysed by ectonucleotide pyrophosphatase/phosphodiesterase family member 1/3: 111829591; NAD+ diphosphatase: 17882979.
  Nicotinamide D-ribonucleotide <=> NAD+. ATP + Nicotinamide D-ribonucleotide <=> Diphosphate + NAD+ (R00137, EC 2.7.7.1, 2.7.7.18). Catalysed by nicotinamide mononucleotide adenylyltransferase: 17875645, 17885109, 17885369.
  Deoxycytidine <=> Deoxyuridine. Deoxycytidine + H2O <=> Deoxyuridine + Ammonia (R02485, EC 3.5.4.5). Catalysed by cytidine deaminase: 17878671, 17880197, 17881041, 17893445.
  Deoxyuridine <=> dUMP. ATP + Deoxyuridine <=> ADP + dUMP (R02099, EC 2.7.1.21). Catalysed by thymidine kinase: 17884259, 17892654.
  Deoxyuridine <=> dUMP. dUMP + H2O <=> Deoxyuridine + Orthophosphate (R02102, EC 3.1.3.5, 3.1.3.89). Catalysed by 5'/3'-nucleotidase: 17877814, 17894811; 5'-deoxynucleotidase: 111832658, 17890515.
  Cinnamaldehyde <=> Cinnamoyl-CoA. Cinnamaldehyde + CoA + NADP+ <=> Cinnamoyl-CoA + NADPH + H+ (R02506, EC 1.2.1.44). Catalysed by cinnamoyl-CoA reductase: 17881229, 17894897, 17897690, 17898740.
  Cinnamoyl-CoA <=> trans-Cinnamate. ATP + trans-Cinnamate + CoA <=> AMP + Diphosphate + Cinnamoyl-CoA (R02255, EC 6.2.1.12). Catalysed by 4-coumarate--CoA ligase: 17875950, 17880832, 17884387, 17890764, 17893854, 17895477, 17895671, 17899233.
  (R)-S-Lactoylglutathione <=> Methylglyoxal. (R)-S-Lactoylglutathione <=> Glutathione + Methylglyoxal (R02530, EC 4.4.1.5). Catalysed by lactoylglutathione lyase: 17896522, 17897507, 17899948.
  Prostaglandin F2alpha <=> Prostaglandin E2. Prostaglandin F2alpha + NADP+ <=> Prostaglandin E2 + NADPH + H+ (R02581, EC 1.1.1.184, 1.1.1.189). Catalysed by carbonyl reductase 1: 17875908, 17876819, 17885946.
  Prostaglandin E2 <=> Prostaglandin H2. Prostaglandin H2 <=> Prostaglandin E2 (R02265, EC 5.3.99.3). Catalysed by microsomal prostaglandin-E synthase 2: 17876025.
  N-Trimethyl-2-aminoethylphosphonate <=> CMP-N-trimethyl-2-aminoethylphosphonate. CTP + N-Trimethyl-2-aminoethylphosphonate <=> Diphosphate + CMP-N-trimethyl-2-aminoethylphosphonate (R02590, EC 2.7.7.15). Catalysed by choline-phosphate cytidylyltransferase: 17879979, 17888323.
  beta-D-Fructose 2,6-bisphosphate <=> beta-D-Fructose 6-phosphate. beta-D-Fructose 2,6-bisphosphate + H2O <=> beta-D-Fructose 6-phosphate + Orthophosphate (R02731, EC 3.1.3.46). Catalysed by 6-phosphofructo-2-kinase / fructose-2,6-biphosphatase 3: 17897184.
  beta-D-Fructose 6-phosphate <=> alpha-D-Glucose 6-phosphate. alpha-D-Glucose 6-phosphate <=> beta-D-Fructose 6-phosphate (R02740, EC 5.3.1.9). Catalysed by glucose-6-phosphate isomerase: 17875467, 17879752.
  2-Deoxy-D-ribose 5-phosphate <=> Deoxyribose. 2-Deoxy-D-ribose 5-phosphate + ADP <=> Deoxyribose + ATP (R02750, EC 2.7.1.15). Catalysed by ribokinase: 17899277.
  3-Oxoacyl-[acyl-carrier protein] <=> (3R)-3-Hydroxyacyl-[acyl-carrier protein]. (3R)-3-Hydroxyacyl-[acyl-carrier protein] + NADP+ <=> 3-Oxoacyl-[acyl-carrier protein] + NADPH + H+ (R02767, EC 1.1.1.100). Catalysed by 3-oxoacyl-[acyl-carrier protein] reductase: 17880451, 17882908, 17891796, 17892587, 17899743.
  (3R)-3-Hydroxyacyl-[acyl-carrier protein] <=> trans-2,3-Dehydroacyl-[acyl-carrier protein]. (3R)-3-Hydroxyacyl-[acyl-carrier protein] <=> trans-2,3-Dehydroacyl-[acyl-carrier protein] + H2O (R10208, EC 4.2.1.59). Catalysed by 3-hydroxyacyl-[acyl-carrier-protein] dehydratase: 17881734, 17888598.
  UDPMurNAc(oyl-L-Ala-D-gamma-Glu-L-Lys-D-Ala-D-Ala) <=> MurAc(oyl-L-Ala-D-gamma-Glu-L-Lys-D-Ala-D-Ala)-diphospho-undecaprenol. UDPMurNAc(oyl-L-Ala-D-gamma-Glu-L-Lys-D-Ala-D-Ala) + di-trans,poly-cis-Undecaprenyl phosphate <=> UMP + MurAc(oyl-L-Ala-D-gamma-Glu-L-Lys-D-Ala-D-Ala)-diphospho-undecaprenol (R05629, EC 2.7.8.13). Catalysed by phospho-N-acetylmuramoyl-pentapeptide-transferase: 17880856.
  MurAc(oyl-L-Ala-D-gamma-Glu-L-Lys-D-Ala-D-Ala)-diphospho-undecaprenol <=> Undecaprenyl-diphospho-N-acetylmuramoyl-(N-acetylglucosamine)-L-alanyl-gamma-D-glutamyl-L-lysyl-D-alanyl-D-alanine. MurAc(oyl-L-Ala-D-gamma-Glu-L-Lys-D-Ala-D-Ala)-diphospho-undecaprenol + UDP-N-acetyl-alpha-D-glucosamine <=> Undecaprenyl-diphospho-N-acetylmuramoyl-(N-acetylglucosamine)-L-alanyl-gamma-D-glutamyl-L-lysyl-D-alanyl-D-alanine + UDP (R05662, EC 2.4.1.227). Catalysed by UDP-N-acetylglucosamine--N-acetylmuramyl-(pentapeptide) pyrophosphoryl-undecaprenol N-acetylglucosamine transferase: 111831888.
  XTP <=> Xanthosine 5'-phosphate. XTP + H2O <=> Xanthosine 5'-phosphate + Diphosphate (R02720, EC 3.6.1.66). Catalysed by XTP/dITP diphosphohydrolase: 17878778, 17879931.
  Tropine <=> Tropinone. Tropine + NADP+ <=> Tropinone + NADPH + H+ (R02832, EC 1.1.1.206). Catalysed by tropinone reductase I: 111830976, 111830982, 111830983, 111830989, 111831007, 17883737, 17883985, 17887703, 17887796, 17887808, 17888285, 17888287, 17888681, 17888687, 17889299, 17889558, 17890107, 17890281, 17890317, 17890335, 17890478, 17898162, 17899740.
  Pantetheine <=> Pantetheine 4'-phosphate. ATP + Pantetheine <=> ADP + Pantetheine 4'-phosphate (R02971, EC 2.7.1.33). Catalysed by type II pantothenate kinase: 17894422.
  Leukotriene B4 <=> Leukotriene A4. Leukotriene A4 + H2O <=> Leukotriene B4 (R03057, EC 3.3.2.6). Catalysed by leukotriene-A4 hydrolase: 17884523.
  3-Mercaptolactate <=> Mercaptopyruvate. 3-Mercaptolactate + NAD+ <=> Mercaptopyruvate + NADH + H+ (R03104, EC 1.1.1.27). Catalysed by L-lactate dehydrogenase: 17880878.
  Kaempferol <=> Dihydrokaempferol. Dihydrokaempferol + 2-Oxoglutarate + Oxygen <=> Kaempferol + Succinate + CO2 + H2O (R03126, EC 1.14.20.6). Catalysed by flavonol synthase: 17874951, 17874978, 17875062, 17875365, 17875649, 17876064, 17876240, 17876394, 17876899, 17884061, 17887601.
  4-Trimethylammoniobutanal <=> 4-Trimethylammoniobutanoate. 4-Trimethylammoniobutanal + NAD+ + H2O <=> 4-Trimethylammoniobutanoate + NADH + H+ (R03283, EC 1.2.1.3). Catalysed by aldehyde dehydrogenase (NAD+): 17878325, 17880631, 17887024, 17890621, 17897436, 17900088; aldehyde dehydrogenase family 7 member A1: 17897673.
  1D-myo-Inositol 3,4,5,6-tetrakisphosphate <=> 1D-myo-Inositol 1,3,4,5,6-pentakisphosphate. ATP + 1D-myo-Inositol 3,4,5,6-tetrakisphosphate <=> ADP + 1D-myo-Inositol 1,3,4,5,6-pentakisphosphate (R03479, EC 2.7.1.134). Catalysed by inositol-1,3,4-trisphosphate 5/6-kinase / inositol-tetrakisphosphate 1-kinase: 17877434, 17882423, 17884037.
  2-Hydroxyglutarate <=> 2-Oxoglutarate. 2-Hydroxyglutarate + FAD <=> 2-Oxoglutarate + FADH2 (R03534, EC 1.1.99.2). Catalysed by 2-hydroxyglutarate dehydrogenase: 17885421.
  3'-AMP <=> Adenosine. 3'-AMP + H2O <=> Adenosine + Orthophosphate (R01562, EC 3.1.3.6). Catalysed by 5'/3'-nucleotidase: 17877814, 17894811.
  3'-UMP <=> Uridine. 3'-UMP + H2O <=> Uridine + Orthophosphate (R01877, EC 3.1.3.6). Catalysed by 5'/3'-nucleotidase: 17877814, 17894811.
  Cyanate <=> Carbamate. Cyanate + H+ + HCO3- <=> CO2 + Carbamate (R03546, EC 4.2.1.104). Catalysed by cyanate lyase: 17891311.
  Carbamate <=> Carbamoyl phosphate. ATP + Carbamate <=> ADP + Carbamoyl phosphate (R01395, EC 6.3.5.5). Catalysed by carbamoyl-phosphate synthase large subunit: 17900221; carbamoyl-phosphate synthase small subunit: 17885851.
  L-Selenocysteine <=> L-Alanine + Hydrogen selenide. L-Selenocysteine + Reduced acceptor <=> Hydrogen selenide + L-Alanine + Acceptor (R03599, EC 4.4.1.16). Catalysed by cysteine desulfurase / selenocysteine lyase: 17900443.
  (9Z,11E)-(13S)-13-Hydroperoxyoctadeca-9,11-dienoic acid <=> Linoleate. Linoleate + Oxygen <=> (9Z,11E)-(13S)-13-Hydroperoxyoctadeca-9,11-dienoic acid (R03626, EC 1.13.11.12). Catalysed by lipoxygenase: 17885306, 17886469, 17895615, 17896557, 17898539.
  Linoleate <=> Phosphatidylcholine. Phosphatidylcholine + H2O <=> 1-Acyl-sn-glycero-3-phosphocholine + Linoleate (R07064, EC 3.1.1.4). Catalysed by secretory phospholipase A2: 17892770; TAG lipase / steryl ester hydrolase / phospholipase A2 / LPA acyltransferase: 17882739, 17886173.
  Glutaminyl-tRNA <=> L-Glutamine. ATP + L-Glutamine + tRNA(Gln) <=> AMP + Diphosphate + Glutaminyl-tRNA (R03652, EC 6.1.1.18). Catalysed by glutaminyl-tRNA synthetase: 17892684, 17895502, 17896671.
  Aminoacetone <=> Methylglyoxal. Aminoacetone + H2O + Oxygen <=> Methylglyoxal + Ammonia + Hydrogen peroxide (R02529, EC 1.4.3.21). Catalysed by primary-amine oxidase: 17878690, 17882124, 17882190, 17889936, 17894129, 17898782, 17899462.
  Phylloquinone <=> Phylloquinol. Phylloquinone + NADH + H+ <=> Phylloquinol + NAD+ (R03816, EC 1.6.5.2). Catalysed by NAD(P)H dehydrogenase (quinone): 17875174, 17876233, 17879119, 17879728.
  Tryparedoxin <=> Tryparedoxin disulfide. 2'-Deoxyribonucleoside diphosphate + Tryparedoxin disulfide + H2O <=> Ribonucleoside diphosphate + Tryparedoxin (R08363, EC 1.17.4.1). Catalysed by ribonucleoside-diphosphate reductase subunit M1: 17880774, 17890427; ribonucleoside-diphosphate reductase subunit M2: 17886085, 17892509.
  Protein lysine <=> Protein N6-methyl-L-lysine. Protein lysine + S-Adenosyl-L-methionine <=> Protein N6-methyl-L-lysine + S-Adenosyl-L-homocysteine (R03875, EC 2.1.1.354, 2.1.1.355, 2.1.1.356, 2.1.1.357, 2.1.1.368, 2.1.1.369, 2.1.1.60). Catalysed by [histone H3]-lysine9 N-trimethyltransferase EHMT: 17877879, 17884260, 17887759, 17888990, 17889023; [histone H3]-lysine4/36 N-trimethyltransferase SMYD: 17891068; [histone H3]-lysine27 N-trimethyltransferase EZH2: 17882618, 17897739; [histone H3]-lysine36 N-dimethyltransferase SETMAR: 17891553; calmodulin-lysine N-methyltransferase: 17879948; [histone H3]-lysine4 N-trimethyltransferase ATXR3: 17878226; [histone H3]-lysine9 N-dimethyltransferase: 17881599; [histone H3]-lysine27 N-methyltransferase: 17882998, 17884103.
  Protein N6-methyl-L-lysine <=> Protein N6,N6-dimethyl-L-lysine. S-Adenosyl-L-methionine + Protein N6-methyl-L-lysine <=> S-Adenosyl-L-homocysteine + Protein N6,N6-dimethyl-L-lysine (R04866, EC 2.1.1.354, 2.1.1.355, 2.1.1.356, 2.1.1.357, 2.1.1.368, 2.1.1.60). Catalysed by [histone H3]-lysine9 N-trimethyltransferase EHMT: 17877879, 17884260, 17887759, 17888990, 17889023; [histone H3]-lysine4/36 N-trimethyltransferase SMYD: 17891068; [histone H3]-lysine27 N-trimethyltransferase EZH2: 17882618, 17897739; [histone H3]-lysine36 N-dimethyltransferase SETMAR: 17891553; calmodulin-lysine N-methyltransferase: 17879948; [histone H3]-lysine4 N-trimethyltransferase ATXR3: 17878226; [histone H3]-lysine9 N-dimethyltransferase: 17881599.
  Protein N6,N6-dimethyl-L-lysine <=> Protein N6,N6,N6-trimethyl-L-lysine. S-Adenosyl-L-methionine + Protein N6,N6-dimethyl-L-lysine <=> S-Adenosyl-L-homocysteine + Protein N6,N6,N6-trimethyl-L-lysine (R04867, EC 2.1.1.354, 2.1.1.355, 2.1.1.356, 2.1.1.60). Catalysed by [histone H3]-lysine9 N-trimethyltransferase EHMT: 17877879, 17884260, 17887759, 17888990, 17889023; [histone H3]-lysine4/36 N-trimethyltransferase SMYD: 17891068; [histone H3]-lysine27 N-trimethyltransferase EZH2: 17882618, 17897739; calmodulin-lysine N-methyltransferase: 17879948; [histone H3]-lysine4 N-trimethyltransferase ATXR3: 17878226.
  Glutaminyl-tRNA <=> L-Glutamyl-tRNA(Gln). Glutaminyl-tRNA + L-Glutamate + Orthophosphate + ADP <=> L-Glutamyl-tRNA(Gln) + L-Glutamine + ATP + H2O (R03905, EC 6.3.5.7). Catalysed by aspartyl-tRNA(Asn)/glutamyl-tRNA(Gln) amidotransferase subunit A: 17885871; aspartyl-tRNA(Asn)/glutamyl-tRNA(Gln) amidotransferase subunit B: 17892940; aspartyl-tRNA(Asn)/glutamyl-tRNA(Gln) amidotransferase subunit C: 17877520.
  1,4-beta-D-Xylan <=> UDP-D-xylose. UDP-D-xylose + 1,4-beta-D-Xylan <=> UDP + 1,4-beta-D-Xylan (R03928, EC 2.4.2.24). Catalysed by 1,4-beta-D-xylan synthase: 17897843.
  3'-CMP <=> Cytidine. 3'-CMP + H2O <=> Cytidine + Orthophosphate (R02370, EC 3.1.3.6). Catalysed by 5'/3'-nucleotidase: 17877814, 17894811.
  3-Hydroxyisovaleryl-CoA <=> 3-Methylcrotonyl-CoA. 3-Hydroxyisovaleryl-CoA <=> 3-Methylcrotonyl-CoA + H2O (R04137, EC 4.2.1.17). Catalysed by enoyl-CoA hydratase: 17877578.
  Globoside <=> alpha-D-Galactosyl-(1->4)-beta-D-galactosyl-(1->4)-beta-D-glucosyl-(1<->1)-ceramide. alpha-D-Galactosyl-(1->4)-beta-D-galactosyl-(1->4)-beta-D-glucosyl-(1<->1)-ceramide + N-Acetyl-D-galactosamine <=> Globoside + H2O (R04184, EC 3.2.1.52). Catalysed by hexosaminidase: 17885638, 17894857, 17898396.
  alpha-D-Galactosyl-(1->4)-beta-D-galactosyl-(1->4)-beta-D-glucosyl-(1<->1)-ceramide <=> Lactosylceramide. alpha-D-Galactosyl-(1->4)-beta-D-galactosyl-(1->4)-beta-D-glucosyl-(1<->1)-ceramide + H2O <=> D-Galactose + Lactosylceramide (R03618, EC 3.2.1.22). Catalysed by alpha-galactosidase: 17881987, 17884048, 17885543.
  (2S,3S)-3-Hydroxy-2-methylbutanoyl-CoA <=> 2-Methylbut-2-enoyl-CoA. (2S,3S)-3-Hydroxy-2-methylbutanoyl-CoA <=> 2-Methylbut-2-enoyl-CoA + H2O (R04204, EC 4.2.1.17). Catalysed by enoyl-CoA hydratase: 17877578.
  2-Methylbut-2-enoyl-CoA <=> (S)-2-Methylbutanoyl-CoA. (S)-2-Methylbutanoyl-CoA + Acceptor <=> 2-Methylbut-2-enoyl-CoA + Reduced acceptor (R03172, EC 1.3.8.7). Catalysed by acyl-CoA dehydrogenase: 17890642.
  2-Aminoethylphosphonate <=> CMP-2-aminoethylphosphonate. CTP + 2-Aminoethylphosphonate <=> Diphosphate + CMP-2-aminoethylphosphonate (R04247, EC 2.7.7.14). Catalysed by ethanolamine-phosphate cytidylyltransferase: 17888511.
  CMP-2-aminoethylphosphonate <=> Diacylglyceryl-2-aminoethylphosphonate. CMP-2-aminoethylphosphonate + 1,2-Diacyl-sn-glycerol <=> CMP + Diacylglyceryl-2-aminoethylphosphonate (R04920, EC 2.7.8.1). Catalysed by ethanolaminephosphotransferase: 17885380, 17899158.
